One subsystem of Streptococcus_pyogenes_M1_GAS_SEED_model (yw595/SEED), a genome-scale metabolic model of Streptococcus pyogenes M1 GAS: 4 reactions and 5 genes.
The model file names no subsystems; reactions are grouped by the subsystem or pathway that their identifiers have in BiGG, VMH, KEGG or MetaCyc, so a group may be only a fragment of its pathway.

- Glyceraldehyde3-phosphate + Sedoheptulose7-phosphate ⇌ D-fructose-6-phosphate + D-Erythrose4-phosphate in the cytosol. Sedoheptulose-7-phosphate:D-glyceraldehyde-3-phosphate (EC 2.2.1.2), encoded by (peg.1291) or (peg.1500) or (peg.1569).
- D-fructose-6-phosphate + Glyceraldehyde3-phosphate ⇌ D-Xylulose5-phosphate + D-Erythrose4-phosphate in the cytosol. D-Fructose 6-phosphate:D-glyceraldehyde-3-phosphate glycolaldehyde (EC 2.2.1.1), encoded by peg.1290.
- D-Ribulose5-phosphate ⇌ D-Xylulose5-phosphate in the cytosol. D-Ribulose-5-phosphate 3-epimerase (EC 5.1.3.1), encoded by peg.195.
- Glyceraldehyde3-phosphate + Sedoheptulose7-phosphate ⇌ ribose-5-phosphate + D-Xylulose5-phosphate in the cytosol. Sedoheptulose-7-phosphate:D-glyceraldehyde-3-phosphate (EC 2.2.1.1), encoded by peg.1290.

Genes: peg.1290, peg.1291, peg.1500, peg.1569, peg.195

Subsystem: Pentose phosphate pathway